Aminobenzoate degradation in Francisella tularensis
Subsystem of 263.91 (emmamglass/PATHGENN), a genome-scale metabolic model of Francisella tularensis. It holds 3 reactions and 5 genes.
The model file names no subsystems; reactions are grouped by the subsystem or pathway that their identifiers have in BiGG, VMH, KEGG or MetaCyc, so a group may be only a fragment of its pathway.
Gene identifiers with a prefix, such as pstg:E8M01_18255, appear to be sequence matches in KEGG and can belong to other species.

reaction | equation | compartment | EC | gene rule | PMID
rxn03969_c: vanillin:NAD oxidoreductase | Vanillin + H2O + NAD ⇌ Vanillate + NADH + 2 H+ | cytosol | 1.2.1.67 | pstg:E8M01_18255 or phr:C6569_00880 | -
rxn03586_c: vanillate:oxygen oxidoreductase (demethylating) | NADH + O2 + H+ + Vanillate → Protocatechuate + H2O + NAD + Formaldehyde | cytosol | 1.14.13.82 | mmas:MYMAC_003385 | -
rxn03869_c: Acylamide aminohydrolase | Benzamide + H2O → NH3 + Benzoate | cytosol | 3.5.1.4 | vei:Veis_0353 or lagg:B0E33_10030 | -